D-Glutamine and D-glutamate metabolism in Slackia exigua ATCC 700122
Subsystem of . (ModelSEED/MicrobiomeNotebooks), a genome-scale metabolic model of Slackia exigua ATCC 700122. It holds 3 reactions and 3 genes.
The model file names no subsystems; reactions are grouped by the subsystem or pathway that their identifiers have in BiGG, VMH, KEGG or MetaCyc, so a group may be only a fragment of its pathway.

1. UDP-N-acetylmuramate:L-alanine ligase (ADP-forming), EC 6.3.2.8
   ATP + L-Alanine + UDP-MurNAc => ADP + Phosphate + H+ + UDP-N-acetylmuramoyl-L-alanine  (cytosol)
   Genes: BMFKAM_05925

2. UDP-N-acetylmuramoyl-L-alanine:D-glutamate ligase(ADP-forming), EC 6.3.2.9
   ATP + D-Glutamate + UDP-N-acetylmuramoyl-L-alanine => ADP + Phosphate + H+ + UDP-N-acetylmuramoyl-L-alanyl-D-glutamate  (cytosol)
   Genes: BMFKAM_05940

3. glutamate racemase, EC 5.1.1.3
   L-Glutamate <=> D-Glutamate  (cytosol)
   Genes: BMFKAM_02900

Genes: BMFKAM_05925, BMFKAM_05940, BMFKAM_02900